Histidine Metabolism in an organism or community that the file does not name
Subsystem of iECSF_1327 (pascalaldo/bigg_models_data), a genome-scale metabolic model of an organism or community that the file does not name. It holds 10 reactions and 9 genes.

- alpha-D-Ribose 5-phosphate + ATP <-> AMP + 5-Phospho-alpha-D-ribose 1-diphosphate + H+ in the cytosol. phosphoribosylpyrophosphate synthetase (EC 2.7.6.1), encoded by ECSF_1183.
- 5-Phospho-alpha-D-ribose 1-diphosphate + ATP -> Diphosphate + 1-(5-Phosphoribosyl)-ATP in the cytosol. ATP phosphoribosyltransferase (EC 2.4.2.17), encoded by ECSF_1909.
- H2O + 1-(5-Phosphoribosyl)-ATP -> 1-(5-Phosphoribosyl)-AMP + Diphosphate + H+ in the cytosol. phosphoribosyl-ATP pyrophosphatase (EC 3.6.1.31), encoded by ECSF_1916.
- H2O + 1-(5-Phosphoribosyl)-AMP -> 1-(5-Phosphoribosyl)-5-[(5-phosphoribosylamino)methylideneamino]imidazole-4-carboxamide in the cytosol. phosphoribosyl-AMP cyclohydrolase (EC 3.5.4.19), encoded by ECSF_1916.
- 1-(5-Phosphoribosyl)-5-[(5-phosphoribosylamino)methylideneamino]imidazole-4-carboxamide <-> 5-[(5-phospho-1-deoxyribulos-1-ylamino)methylideneamino]-1-(5-phosphoribosyl)imidazole-4-carboxamide in the cytosol. 1-(5-phosphoribosyl)-5-[(5-phosphoribosylamino)methylideneamino)imidazole-4-carboxamide isomerase (EC 5.3.1.16), encoded by ECSF_1914.
- L-Glutamine + 5-[(5-phospho-1-deoxyribulos-1-ylamino)methylideneamino]-1-(5-phosphoribosyl)imidazole-4-carboxamide -> 5-Amino-1-(5-Phospho-D-ribosyl)imidazole-4-carboxamide + L-Glutamate + H+ + D-erythro-1-(Imidazol-4-yl)glycerol 3-phosphate in the cytosol. Imidazole-glycerol-3-phosphate synthase (EC 2.4.2.-, 4.1.3.-, 4.3.2.), encoded by ECSF_1913 and ECSF_1915.
- D-erythro-1-(Imidazol-4-yl)glycerol 3-phosphate -> H2O + 3-(Imidazol-4-yl)-2-oxopropyl phosphate in the cytosol. imidazoleglycerol-phosphate dehydratase (EC 4.2.1.19), encoded by ECSF_1912.
- 3-(Imidazol-4-yl)-2-oxopropyl phosphate + L-Glutamate -> 2-Oxoglutarate + L-Histidinol phosphate in the cytosol. histidinol-phosphate transaminase (EC 2.6.1.9), encoded by ECSF_1911.
- L-Histidinol phosphate + H2O -> Phosphate + L-Histidinol in the cytosol. histidinol-phosphatase (EC 3.1.3.15), encoded by ECSF_1912.
- H2O + L-Histidinol + 2 NAD+ -> L-Histidine + 2 NADH + 3 H+ in the cytosol. histidinol dehydrogenase (EC 1.1.1.23), encoded by ECSF_1910.